Pathway: Biosynthesis of secondary metabolites - Bombus vancouverensis nearcticus (part 1 of 2)
KEGG pathway bvan01110
Organism: Bombus vancouverensis nearcticus (Eukaryotes > Animals > Insects > Hymenoptera)
Derived from the reference map by orthology, which does not show that the pathway is active here.
Class: Pathway map

Heme biosynthesis, animals and fungi, glycine => heme (module M00868, complete in this genome)
1) Glycine <=> 5-Aminolevulinate. Succinyl-CoA + Glycine <=> 5-Aminolevulinate + CoA + CO2 (R00830, EC 2.3.1.37). Catalysed by 5-aminolevulinate synthase: Alas (117154342).
2) 5-Aminolevulinate <=> Porphobilinogen. 2 5-Aminolevulinate <=> Porphobilinogen + 2 H2O (R00036, EC 4.2.1.24). Catalysed by porphobilinogen synthase: Pbgs (117154179).
3) Porphobilinogen <=> Hydroxymethylbilane. 4 Porphobilinogen + H2O <=> Hydroxymethylbilane + 4 Ammonia (R00084, EC 2.5.1.61). Catalysed by hydroxymethylbilane synthase: l(3)02640 (117159757).
4) Hydroxymethylbilane <=> Uroporphyrinogen III. Hydroxymethylbilane <=> Uroporphyrinogen III + H2O (R03165, EC 4.2.1.75). Catalysed by uroporphyrinogen-III synthase: Uros1 (117157714).
5) Uroporphyrinogen III <=> Coproporphyrinogen III. Uroporphyrinogen III <=> Coproporphyrinogen III + 4 CO2 (R03197, EC 4.1.1.37). Catalysed by uroporphyrinogen decarboxylase: Urod (117156182).
6) Coproporphyrinogen III <=> Protoporphyrinogen IX. Coproporphyrinogen III + Oxygen <=> Protoporphyrinogen IX + 2 CO2 + 2 H2O (R03220, EC 1.3.3.3). Catalysed by coproporphyrinogen III oxidase: Coprox (117164515).
7) Protoporphyrinogen IX <=> Protoporphyrin. Protoporphyrinogen IX + 3 Oxygen <=> Protoporphyrin + 3 Hydrogen peroxide (R03222, EC 1.3.3.4). Catalysed by protoporphyrinogen/coproporphyrinogen III oxidase: Ppox (117166504).
8) Protoporphyrin <=> Heme. Protoporphyrin + Fe2+ <=> Heme + 2 H+ (R00310, EC 4.98.1.1). Catalysed by protoporphyrin/coproporphyrin ferrochelatase: FeCH (117159122).

C5 isoprenoid biosynthesis, mevalonate pathway (module M00095, complete in this genome)
1) Acetyl-CoA <=> Acetoacetyl-CoA. 2 Acetyl-CoA <=> CoA + Acetoacetyl-CoA (R00238, EC 2.3.1.16, 2.3.1.9). Catalysed by acetyl-CoA C-acetyltransferase: Acat1 (117155215), Acat2 (117157598); acetyl-CoA acyltransferase 2: yip2 (117158495); acetyl-CoA acyltransferase: Mtpbeta (117166441).
2) Acetoacetyl-CoA + Acetyl-CoA <=> (S)-3-Hydroxy-3-methylglutaryl-CoA. (S)-3-Hydroxy-3-methylglutaryl-CoA + CoA <=> Acetyl-CoA + H2O + Acetoacetyl-CoA (R01978, EC 2.3.3.10). Catalysed by hydroxymethylglutaryl-CoA synthase: Hmgs (117156211).
3) (S)-3-Hydroxy-3-methylglutaryl-CoA <=> (R)-Mevalonate. (R)-Mevalonate + CoA + 2 NADP+ <=> (S)-3-Hydroxy-3-methylglutaryl-CoA + 2 NADPH + 2 H+ (R02082, EC 1.1.1.34). Catalysed by hydroxymethylglutaryl-CoA reductase (NADPH): Hmgcr (117163952).
4) (R)-Mevalonate <=> (R)-5-Phosphomevalonate. ATP + (R)-Mevalonate <=> ADP + (R)-5-Phosphomevalonate (R02245, EC 2.7.1.36). Catalysed by mevalonate kinase: gny (117161367).
5) (R)-5-Phosphomevalonate <=> (R)-5-Diphosphomevalonate. ATP + (R)-5-Phosphomevalonate <=> ADP + (R)-5-Diphosphomevalonate (R03245, EC 2.7.4.2). Catalysed by phosphomevalonate kinase: Pmvk (117160061).
6) (R)-5-Diphosphomevalonate <=> Isopentenyl diphosphate. ATP + (R)-5-Diphosphomevalonate <=> ADP + Orthophosphate + Isopentenyl diphosphate + CO2 (R01121, EC 4.1.1.33). Catalysed by diphosphomevalonate decarboxylase: Mvd (117153692).
7) Isopentenyl diphosphate <=> Dimethylallyl diphosphate (R01123, EC 5.3.3.2). Catalysed by isopentenyl-diphosphate Delta-isomerase: Idi (117166102).

C10-C20 isoprenoid biosynthesis, non-plant eukaryotes (module M00367, complete in this genome)
1) Dimethylallyl diphosphate + Isopentenyl diphosphate <=> Geranyl diphosphate. Dimethylallyl diphosphate + Isopentenyl diphosphate <=> Diphosphate + Geranyl diphosphate (R01658, EC 2.5.1.1). Catalysed by farnesyl diphosphate synthase: 117156612; geranylgeranyl diphosphate synthase, type III: qm (117160546).
2) Geranyl diphosphate + Isopentenyl diphosphate <=> trans,trans-Farnesyl diphosphate. Geranyl diphosphate + Isopentenyl diphosphate <=> Diphosphate + trans,trans-Farnesyl diphosphate (R02003, EC 2.5.1.10). Catalysed by farnesyl diphosphate synthase: 117156612; geranylgeranyl diphosphate synthase, type III: qm.
3) trans,trans-Farnesyl diphosphate + Isopentenyl diphosphate <=> Geranylgeranyl diphosphate. trans,trans-Farnesyl diphosphate + Isopentenyl diphosphate <=> Diphosphate + Geranylgeranyl diphosphate (R02061, EC 2.5.1.29). Catalysed by geranylgeranyl diphosphate synthase, type III: qm.

Photorespiration (module M00532, partly present)
1) D-Ribulose 1,5-bisphosphate <=> 2-Phosphoglycolate + 3-Phospho-D-glycerate. Reaction R03140. No gene is listed for this step.
2) 2-Phosphoglycolate <=> Glycolate. 2-Phosphoglycolate + H2O <=> Glycolate + Orthophosphate (R01334, EC 3.1.3.18). Catalysed by phosphoglycolate phosphatase: 117162169.
3) Glycolate + Oxygen <=> Glyoxylate + Hydrogen peroxide (R00475, EC 1.1.3.15). Catalysed by (S)-2-hydroxy-acid oxidase: Hao (117161911).
4) Hydrogen peroxide <=> Oxygen. 2 Hydrogen peroxide <=> Oxygen + 2 H2O (R00009, EC 1.11.1.6). Catalysed by catalase: Cat (117166561).
5) From the product of step 3: Glyoxylate + L-Glutamate <=> 2-Oxoglutarate + Glycine. Glycine + 2-Oxoglutarate <=> Glyoxylate + L-Glutamate (R00372, EC 2.6.1.44). Catalysed by alanine-glyoxylate transaminase / (R)-3-amino-2-methylpropionate-pyruvate transaminase: 117166801; alanine-glyoxylate transaminase / serine-glyoxylate transaminase / serine-pyruvate transaminase: Agxt (117160593).
  Alternative to step 5: Glyoxylate => Glycine. L-Alanine + Glyoxylate <=> Pyruvate + Glycine (R00369, EC 2.6.1.44). Catalysed by alanine-glyoxylate transaminase / (R)-3-amino-2-methylpropionate-pyruvate transaminase: 117166801; alanine-glyoxylate transaminase / serine-glyoxylate transaminase / serine-pyruvate transaminase: Agxt.
6) Glycine <=> L-Serine. 5,10-Methylenetetrahydrofolate + Glycine + H2O <=> Tetrahydrofolate + L-Serine (R00945, EC 2.1.2.1). Catalysed by glycine hydroxymethyltransferase: Shmt (117166535).
7) L-Serine + Glyoxylate <=> Hydroxypyruvate + Glycine (R00588, EC 2.6.1.45). Catalysed by alanine-glyoxylate transaminase / serine-glyoxylate transaminase / serine-pyruvate transaminase: Agxt.
8) Hydroxypyruvate <=> D-Glycerate. D-Glycerate + NAD+ <=> Hydroxypyruvate + NADH + H+ (R01388, EC 1.1.1.81). Catalysed by glyoxylate/hydroxypyruvate reductase: 117156714, 117157054. Alternatively: D-Glycerate + NADP+ <=> Hydroxypyruvate + NADPH + H+ (R01392, EC 1.1.1.79, 1.1.1.81). Catalysed by glyoxylate/hydroxypyruvate reductase: 117156714, 117157054.
9) D-Glycerate <=> 3-Phospho-D-glycerate. Reaction R01514. No gene is listed for this step.
10) From the product of step 7: Glycine <=> Ammonia. Glycine + Tetrahydrofolate + NAD+ <=> 5,10-Methylenetetrahydrofolate + Ammonia + CO2 + NADH + H+ (R01221, EC 1.4.1.27). Catalysed by glycine cleavage system P protein (glycine dehydrogenase): 117154427; dihydrolipoyl dehydrogenase: 117156978; glycine cleavage system T protein (aminomethyltransferase): 117155321; glycine cleavage system H protein: ppl (117153643).

Glyoxylate cycle (module M00012, partly present)
1) Acetyl-CoA + Oxaloacetate <=> Citrate. Citrate + CoA <=> Acetyl-CoA + H2O + Oxaloacetate (R00351, EC 2.3.3.1). Catalysed by citrate synthase: kdn (117156992), 117157006, 117161545.
2) Citrate <=> cis-Aconitate. Citrate <=> cis-Aconitate + H2O (R01325, EC 4.2.1.3). Catalysed by aconitate hydratase: 117157171, 117160842.
3) cis-Aconitate <=> Isocitrate. Isocitrate <=> cis-Aconitate + H2O (R01900, EC 4.2.1.3). Catalysed by aconitate hydratase: 117157171, 117160842.
4) Isocitrate <=> Glyoxylate. Reaction R00479. No gene is listed for this step.
5) Acetyl-CoA + Glyoxylate => (S)-Malate. Reaction R00472 or R00473 then R10612. No gene is listed for this step.
6) (S)-Malate <=> Oxaloacetate. (S)-Malate + NAD+ <=> Oxaloacetate + NADH + H+ (R00342, EC 1.1.1.37). Catalysed by malate dehydrogenase: Mdh1 (117155928), 117159823; malate dehydrogenase: 117154846, Mdh2 (117162297), 117164629.

Ornithine-ammonia cycle (module M00978, partly present)
1) Ammonia <=> L-Glutamine. ATP + L-Glutamate + Ammonia <=> ADP + Orthophosphate + L-Glutamine (R00253, EC 6.3.1.2). Catalysed by glutamine synthetase: Gs2 (117163411).
2) L-Glutamine <=> Carbamoyl phosphate. 2 ATP + L-Glutamine + HCO3- + H2O <=> 2 ADP + Orthophosphate + L-Glutamate + Carbamoyl phosphate (R00575, EC 6.3.5.5). Catalysed by carbamoyl-phosphate synthase / aspartate carbamoyltransferase / dihydroorotase: rudimentary (117154750).
3) Carbamoyl phosphate <=> L-Citrulline. Reaction R01398. No gene is listed for this step.
4) L-Citrulline <=> N-(L-Arginino)succinate. ATP + L-Citrulline + L-Aspartate <=> AMP + Diphosphate + N-(L-Arginino)succinate (R01954, EC 6.3.4.5). Catalysed by argininosuccinate synthase: Ass (117153926).
5) N-(L-Arginino)succinate <=> L-Arginine. N-(L-Arginino)succinate <=> Fumarate + L-Arginine (R01086, EC 4.3.2.1). Catalysed by argininosuccinate lyase: Argl (117160602).
6) L-Arginine <=> CO2 + Ammonia. Reaction R13308. No gene is listed for this step.

Further reactions
  4,4-Dimethyl-5alpha-cholesta-8,14,24-trien-3beta-ol <=> 14-Demethyllanosterol. 14-Demethyllanosterol + NADP+ <=> 4,4-Dimethyl-5alpha-cholesta-8,14,24-trien-3beta-ol + NADPH + H+ (R05639, EC 1.3.1.70). Catalysed by Delta14-sterol reductase (lamin-B receptor): LBR (117154009).
  OPC8-CoA <=> trans-2-Enoyl-OPC8-CoA. OPC8-CoA + FAD <=> trans-2-Enoyl-OPC8-CoA + FADH2 (R07888, EC 1.3.3.6). Catalysed by acyl-CoA oxidase: 117157372, 117157373, 117157374, 117161741.
  OPC6-CoA <=> trans-2-Enoyl-OPC6-CoA. OPC6-CoA + FAD <=> trans-2-Enoyl-OPC6-CoA + FADH2 (R07892, EC 1.3.3.6). Catalysed by acyl-CoA oxidase: 117157372, 117157373, 117157374, 117161741.
  OPC4-CoA <=> trans-2-Enoyl-OPC4-CoA. OPC4-CoA + FAD <=> trans-2-Enoyl-OPC4-CoA + FADH2 (R07896, EC 1.3.3.6). Catalysed by acyl-CoA oxidase: 117157372, 117157373, 117157374, 117161741.
  4-Coumarate <=> p-Coumaroyl-CoA. ATP + 4-Coumarate + CoA <=> AMP + Diphosphate + p-Coumaroyl-CoA (R01616, EC 6.2.1.12). Catalysed by 4-coumarate--CoA ligase: 117153209, 117156168, 117159432.
  3-Methyl-2-oxobutanoic acid <=> L-Valine. L-Valine + 2-Oxoglutarate <=> 3-Methyl-2-oxobutanoic acid + L-Glutamate (R01214, EC 2.6.1.42). Catalysed by branched-chain amino acid aminotransferase: Bcat (117160093).
  (S)-3-Methyl-2-oxopentanoic acid <=> L-Isoleucine. L-Isoleucine + 2-Oxoglutarate <=> (S)-3-Methyl-2-oxopentanoic acid + L-Glutamate (R02199, EC 2.6.1.42). Catalysed by branched-chain amino acid aminotransferase: Bcat.
  L-Glutamate <=> L-Glutamyl-tRNA(Glu). tRNA(Glu) + L-Glutamate + ATP <=> L-Glutamyl-tRNA(Glu) + Diphosphate + AMP (R05578, EC 6.1.1.17). Catalysed by glutamyl-tRNA synthetase: GluRS-m (117159695); bifunctional glutamyl/prolyl-tRNA synthetase: GluProRS (117160371).
  Riboflavin <=> FMN. ATP + Riboflavin <=> ADP + FMN (R00549, EC 2.7.1.26). Catalysed by riboflavin kinase: Rfk (117158434).
  FMN <=> FAD. ATP + FMN <=> Diphosphate + FAD (R00161, EC 2.7.7.2). Catalysed by FAD synthetase: 117158969, 117166521.
  4-Hydroxybenzoate + all-trans-Polyprenyl diphosphate <=> 4-Hydroxy-3-polyprenylbenzoate. all-trans-Polyprenyl diphosphate + 4-Hydroxybenzoate <=> 4-Hydroxy-3-polyprenylbenzoate + Diphosphate (R05000, EC 2.5.1.39). Catalysed by 4-hydroxybenzoate polyprenyltransferase: Coq2 (117163210).
  2-Methoxy-6-all-trans-polyprenyl-1,4-benzoquinol <=> 5-Methoxy-2-methyl-3-(all-trans-polyprenyl)benzene-1,4-diol. S-Adenosyl-L-methionine + 2-Methoxy-6-all-trans-polyprenyl-1,4-benzoquinol <=> S-Adenosyl-L-homocysteine + 5-Methoxy-2-methyl-3-(all-trans-polyprenyl)benzene-1,4-diol (R09737, EC 2.1.1.201). Catalysed by 2-methoxy-6-polyprenyl-1,4-benzoquinol methylase: Coq5 (117156357).
  5-Methoxy-2-methyl-3-(all-trans-polyprenyl)benzene-1,4-diol <=> 3-Demethylubiquinol. 5-Methoxy-2-methyl-3-(all-trans-polyprenyl)benzene-1,4-diol + Reduced acceptor + Oxygen <=> 3-Demethylubiquinol + Acceptor + H2O (R12067, EC 1.14.99.60). Catalysed by 3-demethoxyubiquinol 3-hydroxylase: Coq7 (117164176).
  D-Fructose 6-phosphate <=> D-Mannose 6-phosphate. D-Mannose 6-phosphate <=> D-Fructose 6-phosphate (R00772, EC 5.3.1.8). Catalysed by mannose-6-phosphate isomerase: Mpi (117158972).
  D-Mannose 6-phosphate <=> D-Mannose 1-phosphate (R01818, EC 5.4.2.8). Catalysed by phosphomannomutase: Pmm2 (117156577).
  D-Mannose 1-phosphate <=> GDP-mannose. GTP + D-Mannose 1-phosphate <=> Diphosphate + GDP-mannose (R00885, EC 2.7.7.13). Catalysed by mannose-1-phosphate guanylyltransferase: Gmppa (117155224), Gmppb (117156526).
  L-Methionine <=> S-Adenosyl-L-methionine. Orthophosphate + Diphosphate + S-Adenosyl-L-methionine <=> ATP + L-Methionine + H2O (R00177, EC 2.5.1.6). Catalysed by S-adenosylmethionine synthetase: Sam-S (117159876).
  L-Tryptophan <=> Tryptamine. L-Tryptophan <=> Tryptamine + CO2 (R00685, EC 4.1.1.105, 4.1.1.28). Catalysed by aromatic-L-amino-acid/L-tryptophan decarboxylase: Ddc (117163449), 117163592.
  Amylose <=> Starch (R02110, EC 2.4.1.18). Catalysed by 1,4-alpha-glucan branching enzyme: AGBE (117156432).
  L-Aspartate <=> beta-Alanine. L-Aspartate <=> beta-Alanine + CO2 (R00489, EC 4.1.1.11, 4.1.1.15). Catalysed by glutamate decarboxylase: Gad1 (117166215); sulfinoalanine decarboxylase / aspartate 1-decarboxylase: 117156943, black (117161187), 117166194.
  Phenylpyruvate <=> L-Phenylalanine. L-Phenylalanine + 2-Oxoglutarate <=> Phenylpyruvate + L-Glutamate (R00694, EC 2.6.1.1, 2.6.1.5). Catalysed by tyrosine aminotransferase: Tat (117163576); aspartate aminotransferase, cytoplasmic: Got1 (117157292); aspartate aminotransferase, mitochondrial: Got2 (117164079).
  trans,trans-Farnesyl diphosphate <=> ditrans,polycis-Polyprenyl diphosphate. trans,trans-Farnesyl diphosphate + n Isopentenyl diphosphate <=> ditrans,polycis-Polyprenyl diphosphate + n Diphosphate (R05556, EC 2.5.1.87). Catalysed by ditrans,polycis-polyprenyl diphosphate synthase: Dhdds (117162807); dehydrodolichyl diphosphate syntase complex subunit NUS1: Tango14 (117160291).
  trans,trans-Farnesyl diphosphate <=> all-trans-Decaprenyl diphosphate. trans,trans-Farnesyl diphosphate + 7 Isopentenyl diphosphate <=> all-trans-Decaprenyl diphosphate + 7 Diphosphate (R09249, EC 2.5.1.91). Catalysed by decaprenyl-diphosphate synthase subunit 1: qless (117157394); decaprenyl-diphosphate synthase subunit 2: Pdss2 (117159399).
  trans,trans-Farnesyl diphosphate <=> S-Farnesyl protein. trans,trans-Farnesyl diphosphate + Protein-cysteine <=> S-Farnesyl protein + Diphosphate (R09844, EC 2.5.1.58). Catalysed by protein farnesyltransferase subunit beta: Fntb (117166466); protein farnesyltransferase/geranylgeranyltransferase type-1 subunit alpha: Fnta (117159112).
  S-Farnesyl protein <=> Protein C-terminal S-farnesyl-L-cysteine. S-Farnesyl protein + H2O <=> Protein C-terminal S-farnesyl-L-cysteine + Peptide (R09845, EC 3.4.24.84). Catalysed by STE24 endopeptidase: 117156337; intramembrane prenyl-peptidase: Sras (117157597).
  Protein C-terminal S-farnesyl-L-cysteine <=> Protein C-terminal S-farnesyl-L-cysteine methyl ester. S-Adenosyl-L-methionine + Protein C-terminal S-farnesyl-L-cysteine <=> S-Adenosyl-L-homocysteine + Protein C-terminal S-farnesyl-L-cysteine methyl ester (R04496, EC 2.1.1.100). Catalysed by protein-S-isoprenylcysteine O-methyltransferase: ste14 (117154608).
  Farnesylcysteine <=> 2-trans,6-trans-Farnesal. Farnesylcysteine + Oxygen + H2O <=> 2-trans,6-trans-Farnesal + L-Cysteine + Hydrogen peroxide (R09562, EC 1.8.3.5, 1.8.3.6). Catalysed by prenylcysteine oxidase / farnesylcysteine lyase: 117157814.
  Acyl-carrier protein + Malonyl-CoA <=> Malonyl-[acyl-carrier protein]. Malonyl-CoA + Acyl-carrier protein <=> CoA + Malonyl-[acyl-carrier protein] (R01626, EC 2.3.1.39). Catalysed by [acyl-carrier-protein] S-malonyltransferase: beg (117164147).
  Acetyl-CoA + Oxaloacetate <=> Citrate. ATP + Citrate + CoA <=> ADP + Orthophosphate + Acetyl-CoA + Oxaloacetate (R00352, EC 2.3.3.8). Catalysed by ATP citrate (pro-S)-lyase: ATPCL (117155419).
  Acetyl-CoA <=> Malonyl-CoA. ATP + Acetyl-CoA + HCO3- <=> ADP + Orthophosphate + Malonyl-CoA (R00742, EC 6.4.1.2). Catalysed by acetyl-CoA carboxylase / biotin carboxylase 1: ACC (117157082).
  Acetaldehyde <=> Acetate. Acetaldehyde + NAD+ + H2O <=> Acetate + NADH + H+ (R00710, EC 1.2.1.3). Catalysed by aldehyde dehydrogenase (NAD+): 117161329, Aldh (117161878); aldehyde dehydrogenase family 7 member A1: Aldh7A1 (117163584).
  Acetate <=> Acetyl-CoA. ATP + Acetate + CoA <=> AMP + Diphosphate + Acetyl-CoA (R00235, EC 6.2.1.1). Catalysed by acetyl-CoA synthetase: AcCoAS (117159377).
  Propanoyl-CoA + Acetyl-CoA <=> 2-Methylacetoacetyl-CoA. Propanoyl-CoA + Acetyl-CoA <=> CoA + 2-Methylacetoacetyl-CoA (R00927, EC 2.3.1.16). Catalysed by acetyl-CoA acyltransferase 2: yip2; acetyl-CoA acyltransferase: Mtpbeta.
  trans-Cinnamate <=> Cinnamoyl-CoA. ATP + trans-Cinnamate + CoA <=> AMP + Diphosphate + Cinnamoyl-CoA (R02255, EC 6.2.1.12). Catalysed by 4-coumarate--CoA ligase: 117153209, 117156168, 117159432.
  Acetaldehyde <=> Acetate. Acetaldehyde + NADP+ + H2O <=> Acetate + NADPH + H+ (R00711, EC 1.2.1.5). Catalysed by aldehyde dehydrogenase (NAD(P)+): Aldh-III (117154917).
  Very-long-chain acyl-CoA + Malonyl-CoA <=> Very-long-chain 3-oxoacyl-CoA. Very-long-chain acyl-CoA + Malonyl-CoA <=> Very-long-chain 3-oxoacyl-CoA + CO2 + CoA (R10825, EC 2.3.1.199). Catalysed by elongation of very long chain fatty acids protein 6: 117154396, 117154432, 117154433, 117154434, 117156449, 117156939, 117158999, 117162097, 117162209, 117162309, 117162415, 117162899, 117163090, 117163118, 117163155, 117165199, 117165203, 117165206, 117165253, 117165335, 117165974; elongation of very long chain fatty acids protein 4: 117163287; elongation of very long chain fatty acids protein 7: 117156971, sit (117159173), 117159198, 117159203, 117159204, 117159228.
  Malonyl-CoA <=> Dodecanoyl-[acyl-carrier protein]. Malonyl-CoA + Acetyl-CoA <=> Dodecanoyl-[acyl-carrier protein] (R11671). Catalysed by [acyl-carrier-protein] S-malonyltransferase: beg.
  4-Hydroxybenzoate + all-trans-Nonaprenyl diphosphate <=> 3-Nonaprenyl-4-hydroxybenzoate. all-trans-Nonaprenyl diphosphate + 4-Hydroxybenzoate <=> Diphosphate + 3-Nonaprenyl-4-hydroxybenzoate (R07273, EC 2.5.1.39). Catalysed by 4-hydroxybenzoate polyprenyltransferase: Coq2.
  L-Aspartate <=> Oxaloacetate. L-Aspartate + 2-Oxoglutarate <=> Oxaloacetate + L-Glutamate (R00355, EC 2.6.1.1). Catalysed by aspartate aminotransferase, cytoplasmic: Got1; aspartate aminotransferase, mitochondrial: Got2.
  Pyruvate <=> Phosphoenolpyruvate. ATP + Pyruvate <=> ADP + Phosphoenolpyruvate (R00200, EC 2.7.1.40). Catalysed by pyruvate kinase: 117159642, 117159643.
  Pyruvate <=> Acetyl-CoA. Pyruvate + CoA + NAD+ <=> Acetyl-CoA + CO2 + NADH + H+ (R00209, EC 1.2.1.104). Catalysed by pyruvate dehydrogenase E1 component subunit alpha: 117153509, 117158298; pyruvate dehydrogenase E1 component subunit beta: Pdhb (117158048); dihydrolipoyl dehydrogenase: 117156978; pyruvate dehydrogenase E2 component (dihydrolipoyllysine-residue acetyltransferase): 117160079, muc (117161376).
  Oxaloacetate <=> Phosphoenolpyruvate. GTP + Oxaloacetate <=> GDP + Phosphoenolpyruvate + CO2 (R00431, EC 4.1.1.32). Catalysed by phosphoenolpyruvate carboxykinase (GTP): 117154098.
  Oxaloacetate <=> Phosphoenolpyruvate. ITP + Oxaloacetate <=> IDP + Phosphoenolpyruvate + CO2 (R00726, EC 4.1.1.32). Catalysed by phosphoenolpyruvate carboxykinase (GTP): 117154098.
  Caffeate <=> Caffeoyl-CoA. ATP + Caffeate + CoA <=> AMP + Diphosphate + Caffeoyl-CoA (R01943, EC 6.2.1.12). Catalysed by 4-coumarate--CoA ligase: 117153209, 117156168, 117159432.
  Ferulate <=> Feruloyl-CoA. ATP + Ferulate + CoA <=> AMP + Diphosphate + Feruloyl-CoA (R02194, EC 6.2.1.12). Catalysed by 4-coumarate--CoA ligase: 117153209, 117156168, 117159432.
  Sinapyl alcohol <=> Syringyl lignin (R03919, EC 1.11.1.7). Catalysed by peroxidase: Tpx-4 (117163738); peroxiredoxin 6: Prx6a (117158328).
  Sinapate <=> Sinapoyl-CoA. ATP + Sinapate + CoA <=> AMP + Diphosphate + Sinapoyl-CoA (R02221, EC 6.2.1.12). Catalysed by 4-coumarate--CoA ligase: 117153209, 117156168, 117159432.
  5-Hydroxyferulic acid <=> 5-Hydroxyferuloyl-CoA. 5-Hydroxyferulic acid + CoA + ATP <=> 5-Hydroxyferuloyl-CoA + AMP + Diphosphate (R06583, EC 6.2.1.12). Catalysed by 4-coumarate--CoA ligase: 117153209, 117156168, 117159432.
  3,4-Dihydroxy-L-phenylalanine <=> Dopamine. 3,4-Dihydroxy-L-phenylalanine <=> Dopamine + CO2 (R02080, EC 4.1.1.28). Catalysed by aromatic-L-amino-acid/L-tryptophan decarboxylase: Ddc, 117163592.
  Dopamine <=> 3,4-Dihydroxyphenylacetaldehyde. Dopamine + H2O + Oxygen <=> 3,4-Dihydroxyphenylacetaldehyde + Ammonia + Hydrogen peroxide (R04300, EC 1.4.3.4). Catalysed by monoamine oxidase: 117163477.
  L-Tyrosine <=> 3-(4-Hydroxyphenyl)pyruvate. L-Tyrosine + 2-Oxoglutarate <=> 3-(4-Hydroxyphenyl)pyruvate + L-Glutamate (R00734, EC 2.6.1.1, 2.6.1.5). Catalysed by tyrosine aminotransferase: Tat; aspartate aminotransferase, cytoplasmic: Got1; aspartate aminotransferase, mitochondrial: Got2.
  L-Tyrosine <=> Tyramine. L-Tyrosine <=> Tyramine + CO2 (R00736, EC 4.1.1.28). Catalysed by aromatic-L-amino-acid/L-tryptophan decarboxylase: Ddc, 117163592.
  L-Tyrosine <=> 3,4-Dihydroxy-L-phenylalanine. L-Tyrosine + Tetrahydrobiopterin + Oxygen <=> 3,4-Dihydroxy-L-phenylalanine + 4a-Hydroxytetrahydrobiopterin (R07212, EC 1.14.16.2). Catalysed by tyrosine 3-monooxygenase: ple (117158685).
  Coniferyl alcohol <=> Guaiacyl lignin (R02596, EC 1.11.1.7). Catalysed by peroxidase: Tpx-4; peroxiredoxin 6: Prx6a.
  4-Coumaryl alcohol <=> p-Hydroxyphenyl lignin (R04007, EC 1.11.1.7). Catalysed by peroxidase: Tpx-4; peroxiredoxin 6: Prx6a.
  Dimethylallyl diphosphate <=> tRNA containing 6-isopentenyladenosine. Dimethylallyl diphosphate + tRNA adenine <=> Diphosphate + tRNA containing 6-isopentenyladenosine (R01122, EC 2.5.1.75). Catalysed by tRNA dimethylallyltransferase: 117166659.
  Menaquinol <=> 2,3-Epoxymenaquinone. 2,3-Epoxymenaquinone + Gla protein + H2O <=> Menaquinol + Gla protein precursor + CO2 + Oxygen (R09991, EC 4.1.1.90). Catalysed by vitamin K-dependent gamma-carboxylase: GC (117159183).
  Menaquinone <=> 2,3-Epoxymenaquinone. 2,3-Epoxymenaquinone + Dithiothreitol <=> Menaquinone + Oxidized dithiothreitol + H2O (R09992, EC 1.17.4.4). Catalysed by vitamin-K-epoxide reductase (warfarin-sensitive): Vkor (117160893).
  Phylloquinone <=> Vitamin K1 epoxide. Phylloquinone + Oxidized dithiothreitol + H2O <=> Vitamin K1 epoxide + Dithiothreitol (R03511, EC 1.17.4.4). Catalysed by vitamin-K-epoxide reductase (warfarin-sensitive): Vkor.
  Phylloquinol <=> Vitamin K1 epoxide. Gla protein + Vitamin K1 epoxide + H2O <=> Gla protein precursor + Phylloquinol + CO2 + Oxygen (R05144, EC 4.1.1.90). Catalysed by vitamin K-dependent gamma-carboxylase: GC.
  L-Histidine <=> Histamine. L-Histidine <=> Histamine + CO2 (R01167, EC 4.1.1.22). Catalysed by histidine decarboxylase: Hdc (117164224).
  L-Glutamate <=> 2-Oxoglutarate. 2 L-Glutamate + NAD+ <=> L-Glutamine + 2-Oxoglutarate + NADH + H+ (R00093, EC 1.4.1.14). Catalysed by glutamate synthase (NADH): 117154250.
  2-Oxoglutarate <=> Succinyl-CoA. 2-Oxoglutarate + CoA + NAD+ <=> Succinyl-CoA + CO2 + NADH + H+ (R08549, EC 1.2.1.105). Catalysed by 2-oxoglutarate dehydrogenase E1 component: Nc73EF (117158523), 117161701; dihydrolipoyl dehydrogenase: 117156978; 2-oxoglutarate dehydrogenase E2 component (dihydrolipoamide succinyltransferase): 117156221.
  L-Glutamate <=> L-Glutamyl 5-phosphate. ATP + L-Glutamate <=> ADP + L-Glutamyl 5-phosphate (R00239, EC 2.7.2.11). Catalysed by delta-1-pyrroline-5-carboxylate synthetase: P5CS (117166392).
  Uroporphyrinogen I <=> Coproporphyrinogen I. Uroporphyrinogen I <=> Coproporphyrinogen I + 4 CO2 (R04972, EC 4.1.1.37). Catalysed by uroporphyrinogen decarboxylase: Urod.
  Coproporphyrinogen III <=> Coproporphyrin III. Coproporphyrinogen III + 3 Oxygen <=> Coproporphyrin III + 3 Hydrogen peroxide (R04178, EC 1.3.3.15). Catalysed by protoporphyrinogen/coproporphyrinogen III oxidase: Ppox.
  Heme <=> Biliverdin. Heme + 3 [Reduced NADPH---hemoprotein reductase] + 3 Oxygen <=> Biliverdin + CO + Fe2+ + 3 [Oxidized NADPH---hemoprotein reductase] + 3 H2O (R00311, EC 1.14.14.18). Catalysed by heme oxygenase 2: Ho (117160054).
  Heme <=> Heme O. Heme + H2O + trans,trans-Farnesyl diphosphate <=> Heme O + Diphosphate (R07411, EC 2.5.1.141). Catalysed by heme o synthase: Cox10 (117153324).
  Heme O <=> Heme A. Heme O + H2O + 2 Acceptor <=> Heme A + 2 Reduced acceptor (R07412, EC 1.17.99.9). Catalysed by heme a synthase: 117166397.
  3-Phospho-D-glycerate <=> 3-Phospho-D-glyceroyl phosphate. ATP + 3-Phospho-D-glycerate <=> ADP + 3-Phospho-D-glyceroyl phosphate (R01512, EC 2.7.2.3). Catalysed by phosphoglycerate kinase: Pgk (117165382).
  3-Phospho-D-glycerate <=> 3-Phosphonooxypyruvate. 3-Phospho-D-glycerate + NAD+ <=> 3-Phosphonooxypyruvate + NADH + H+ (R01513, EC 1.1.1.95). Catalysed by D-3-phosphoglycerate dehydrogenase / 2-oxoglutarate reductase: 117163061.
  L-Serine <=> Pyruvate. L-Serine <=> Pyruvate + Ammonia (R00220, EC 4.3.1.19). Catalysed by threonine dehydratase: Srr (117154702).
  L-Serine <=> O-Phospho-L-serine. O-Phospho-L-serine + H2O <=> L-Serine + Orthophosphate (R00582, EC 3.1.3.3). Catalysed by phosphoserine phosphatase: aay (117153728).
  O-Phospho-L-serine <=> 3-Phosphonooxypyruvate. O-Phospho-L-serine + 2-Oxoglutarate <=> 3-Phosphonooxypyruvate + L-Glutamate (R04173, EC 2.6.1.52). Catalysed by phosphoserine aminotransferase: 117164687.
  L-Serine <=> L-Cysteine. L-Serine + Hydrogen sulfide <=> L-Cysteine + H2O (R00891, EC 4.2.1.22). Catalysed by cystathionine beta-synthase: Cbs (117155128), 117159921.
  L-Serine <=> L-Cystathionine. L-Serine + L-Homocysteine <=> L-Cystathionine + H2O (R01290, EC 4.2.1.22). Catalysed by cystathionine beta-synthase: Cbs, 117159921.
  L-Cystathionine <=> L-Cysteine. L-Cystathionine + H2O <=> L-Cysteine + Ammonia + 2-Oxobutanoate (R01001, EC 4.4.1.1). Catalysed by cystathionine gamma-lyase: Cth (117157859).
  L-Cystathionine <=> L-Homocysteine. L-Cystathionine + H2O <=> L-Homocysteine + Ammonia + Pyruvate (R01286, EC 4.4.1.13). Catalysed by kynurenine---oxoglutarate transaminase / cysteine-S-conjugate beta-lyase / glutamine---phenylpyruvate transaminase: Kyat (117164061).
  2-Oxo-5-methylthiopentanoic acid <=> Homomethionine. 2-Oxo-5-methylthiopentanoic acid + L-Amino acid <=> Homomethionine + 2-Oxo acid (R08622, EC 2.6.1.-). Catalysed by branched-chain amino acid aminotransferase: Bcat.
  L-Homocysteine <=> L-Methionine. S-Methyl-L-methionine + L-Homocysteine <=> 2 L-Methionine (R11063, EC 2.1.1.10). Catalysed by homocysteine S-methyltransferase: 117164753, 117164755.
  D-Glycerate <=> 2-Phospho-D-glycerate. D-Glycerate + ATP <=> 2-Phospho-D-glycerate + ADP (R08572, EC 2.7.1.165). Catalysed by glycerate 2-kinase: 117159476, 117163632.
  2-Phospho-D-glycerate <=> Phosphoenolpyruvate. 2-Phospho-D-glycerate <=> Phosphoenolpyruvate + H2O (R00658, EC 4.2.1.11). Catalysed by enolase 1/2/3: Eno (117154856), 117159379.
  2-Phospho-D-glycerate <=> 3-Phospho-D-glycerate (R01518, EC 5.4.2.11). Catalysed by 2,3-bisphosphoglycerate-dependent phosphoglycerate mutase: Pglym78 (117157180).
  Ammonia <=> L-Glutamine. L-Glutamine + H2O <=> L-Glutamate + Ammonia (R00256, EC 3.5.1.2, 6.3.5.5). Catalysed by glutaminase: GLS (117154940); carbamoyl-phosphate synthase / aspartate carbamoyltransferase / dihydroorotase: rudimentary.
  L-Proline <=> (S)-1-Pyrroline-5-carboxylate. L-Proline + NAD+ <=> (S)-1-Pyrroline-5-carboxylate + NADH + H+ (R01248, EC 1.5.1.2). Catalysed by pyrroline-5-carboxylate reductase: 117157876, P5cr (117164784).
  L-Proline <=> (S)-1-Pyrroline-5-carboxylate. L-Proline + NADP+ <=> (S)-1-Pyrroline-5-carboxylate + NADPH + H+ (R01251, EC 1.5.1.2). Catalysed by pyrroline-5-carboxylate reductase: 117157876, P5cr.
  L-Proline <=> (S)-1-Pyrroline-5-carboxylate. L-Proline + Quinone <=> (S)-1-Pyrroline-5-carboxylate + Hydroquinone (R01253, EC 1.5.5.2). Catalysed by proline dehydrogenase: slgA (117159603).
  ATP + Glycerol <=> ADP + sn-Glycerol 3-phosphate (R00847, EC 2.7.1.30). Catalysed by glycerol kinase: 117155065, 117165037, Gk1 (117165831).
  ATP + Glycerone <=> ADP + Glycerone phosphate (R01011, EC 2.7.1.29). Catalysed by triose/dihydroxyacetone kinase / FAD-AMP lyase (cyclizing): 117164121.
  ADP <=> ATP. ATP + H2O <=> ADP + Orthophosphate (R00086, EC 3.6.1.15). Catalysed by nucleoside-triphosphatase: 117166103.
  ATP + 1-Acylglycerol <=> ADP + 1-Acyl-sn-glycerol 3-phosphate (R02757, EC 2.7.1.94). Catalysed by acylglycerol kinase: Mulk (117166342).
  Links 1-Acylglycerol and Glycerol. 1-Acylglycerol + H2O <=> Glycerol + Fatty acid (R01351, EC 3.1.1.23). Catalysed by abhydrolase domain-containing protein 16A: 117153744.
  Links Glycerol and D-Glyceraldehyde. Glycerol + NAD+ <=> D-Glyceraldehyde + NADH + H+ (R01036, EC 1.1.1.21). Catalysed by aldehyde reductase: 117164404, 117164406, 117164407.
  Links D-Glyceraldehyde and D-Glycerate. D-Glyceraldehyde + NAD+ + H2O <=> D-Glycerate + NADH + H+ (R01752, EC 1.2.1.3). Catalysed by aldehyde dehydrogenase (NAD+): 117161329, Aldh; aldehyde dehydrogenase family 7 member A1: Aldh7A1.
  Links Triacylglycerol and 1,2-Diacyl-sn-glycerol. Triacylglycerol + H2O <=> 1,2-Diacyl-sn-glycerol + Fatty acid (R02250, EC 3.1.1.3). Catalysed by pancreatic triacylglycerol lipase: 117154467, 117160183; pancreatic lipase-related protein 1: 117166177; patatin-like phospholipase domain-containing protein 2: bmm (117163341).
  1,2-Diacyl-sn-glycerol <=> Phosphatidate. Phosphatidate + H2O <=> 1,2-Diacyl-sn-glycerol + Orthophosphate (R02239, EC 3.1.3.4). Catalysed by phospholipid phosphatase: wun (117156575), 117165695; phosphatidate phosphatase LPIN: Lpin (117158406); diacylglycerol diphosphate phosphatase / phosphatidate phosphatase: 117164395.
  Phosphatidylserine <=> Phosphatidylethanolamine. Phosphatidylserine <=> Phosphatidylethanolamine + CO2 (R02055, EC 4.1.1.65). Catalysed by phosphatidylserine decarboxylase: Pisd (117157085).
  Phosphatidylethanolamine <=> Phosphatidate. Phosphatidylethanolamine + H2O <=> Ethanolamine + Phosphatidate (R02051, EC 3.1.4.4). Catalysed by phospholipase D1/2: Pld (117161290); phospholipase D3/4: 117161663.
  Phosphatidate <=> CDP-diacylglycerol. CTP + Phosphatidate <=> Diphosphate + CDP-diacylglycerol (R01799, EC 2.7.7.41). Catalysed by phosphatidate cytidylyltransferase: Cds (117158463).
  Phosphatidylcholine <=> Phosphatidate. Phosphatidylcholine + H2O <=> Phosphatidate + Choline (R01310, EC 3.1.4.4). Catalysed by phospholipase D1/2: Pld; phospholipase D3/4: 117161663.
  Phosphatidate <=> 1-Acyl-sn-glycerol 3-phosphate. Phosphatidate + CoA <=> 1-Acyl-sn-glycerol 3-phosphate + Acyl-CoA (R02241, EC 2.3.1.51). Catalysed by lysophosphatidate acyltransferase: Agpat1 (117154334); lysocardiolipin and lysophospholipid acyltransferase: 117166230; lysophospholipid acyltransferase 1/2: oys (117166770); lysophosphatidic acid acyltransferase / lysophosphatidylinositol acyltransferase: 117156174.
  1,2-Diacyl-sn-glycerol <=> Phosphatidate. ATP + 1,2-Diacyl-sn-glycerol <=> ADP + Phosphatidate (R02240, EC 2.7.1.107). Catalysed by diacylglycerol kinase (ATP): Dgkepsilon (117155195), 117155934, 117159665, Dgk (117164618), rdgA (117166665).
